A KEGG organism pathway
Organism: Pseudomonas qingdaonensis (Prokaryotes > Bacteria > other Gammaproteobacteria > Pseudomonas)
The steps and any description are KEGG's general ones. This genome's genes are matched to them by orthology.
Only part of this genome's gene assignments is listed here. (part 1 of 2)

## Reaction sequence 1
(1) beta-D-Glucose 6-phosphate <=> D-Glucono-1,5-lactone 6-phosphate. beta-D-Glucose 6-phosphate + NADP+ <=> D-Glucono-1,5-lactone 6-phosphate + NADPH + H+ (R02736, EC 1.1.1.363, 1.1.1.49). Catalysed by glucose-6-phosphate 1-dehydrogenase: zwf (KH389_05335), KH389_15410, KH389_26880. Alternatively: beta-D-Glucose 6-phosphate + NAD+ <=> D-Glucono-1,5-lactone 6-phosphate + NADH + H+ (R10907, EC 1.1.1.363). Catalysed by glucose-6-phosphate 1-dehydrogenase: zwf, KH389_15410, KH389_26880.
(2) D-Glucono-1,5-lactone 6-phosphate <=> 6-Phospho-D-gluconate. D-Glucono-1,5-lactone 6-phosphate + H2O <=> 6-Phospho-D-gluconate (R02035, EC 3.1.1.31). Catalysed by 6-phosphogluconolactonase: pgl (KH389_05340).
(3) 6-Phospho-D-gluconate <=> D-Ribulose 5-phosphate. 6-Phospho-D-gluconate + NADP+ <=> D-Ribulose 5-phosphate + CO2 + NADPH + H+ (R01528, EC 1.1.1.44). Catalysed by 6-phosphogluconate dehydrogenase: gnd (KH389_15415). Alternatively: 6-Phospho-D-gluconate + NAD+ <=> D-Ribulose 5-phosphate + CO2 + NADH + H+ (R10221, EC 1.1.1.343). Catalysed by 6-phosphogluconate dehydrogenase: gnd.
(4) D-Ribulose 5-phosphate <=> D-Xylulose 5-phosphate (R01529, EC 5.1.3.1). Catalysed by ribulose-phosphate 3-epimerase: rpe (KH389_15315), rpe (KH389_24535).
(5) From the product of step 3: D-Ribulose 5-phosphate <=> D-Ribose 5-phosphate. D-Ribose 5-phosphate <=> D-Ribulose 5-phosphate (R01056, EC 5.3.1.6). Catalysed by ribose 5-phosphate isomerase A: rpiA (KH389_25680).
(6) D-Ribose 5-phosphate + D-Xylulose 5-phosphate <=> Sedoheptulose 7-phosphate + D-Glyceraldehyde 3-phosphate. Sedoheptulose 7-phosphate + D-Glyceraldehyde 3-phosphate <=> D-Ribose 5-phosphate + D-Xylulose 5-phosphate (R01641, EC 2.2.1.1). Catalysed by transketolase: tkt (KH389_02100).
(7) Sedoheptulose 7-phosphate + D-Glyceraldehyde 3-phosphate <=> D-Erythrose 4-phosphate + D-Fructose 6-phosphate (R08575, EC 2.2.1.2). Catalysed by transaldolase: tal (KH389_18395).
(8) D-Erythrose 4-phosphate + D-Xylulose 5-phosphate <=> D-Fructose 6-phosphate + D-Glyceraldehyde 3-phosphate. D-Fructose 6-phosphate + D-Glyceraldehyde 3-phosphate <=> D-Erythrose 4-phosphate + D-Xylulose 5-phosphate (R01067, EC 2.2.1.1). Catalysed by transketolase: tkt.
(9) D-Fructose 6-phosphate <=> alpha-D-Glucose 6-phosphate. alpha-D-Glucose 6-phosphate <=> D-Fructose 6-phosphate (R13199, EC 5.3.1.9). Catalysed by glucose-6-phosphate isomerase: pgi (KH389_23085).
(10) alpha-D-Glucose 6-phosphate <=> beta-D-Glucose 6-phosphate (R02739, EC 5.1.3.15, 5.3.1.9). Catalysed by glucose-6-phosphate 1-epimerase: KH389_26785; glucose-6-phosphate isomerase: pgi.

## Reaction sequence 2 (genes listed for only part of it)
(1) L-Lysine <=> 5-Aminopentanamide. L-Lysine + Oxygen <=> 5-Aminopentanamide + CO2 + H2O (R00449, EC 1.13.12.2). Catalysed by lysine 2-monooxygenase: KH389_15910, KH389_24750.
(2) 5-Aminopentanamide <=> 5-Aminopentanoate. 5-Aminopentanamide + H2O <=> 5-Aminopentanoate + Ammonia (R02273, EC 3.5.1.30). Catalysed by 5-aminopentanamidase: KH389_24755.
(3) 5-Aminopentanoate <=> 5-Oxopentanoate. 5-Aminopentanoate + 2-Oxoglutarate <=> 5-Oxopentanoate + L-Glutamate (R02274, EC 2.6.1.48). Catalysed by 4-aminobutyrate aminotransferase / (S)-3-amino-2-methylpropionate transaminase / 5-aminovalerate transaminase: gabT (KH389_12565); 5-aminovalerate/4-aminobutyrate aminotransferase: gabT (KH389_00770).
(4) 5-Oxopentanoate <=> Glutarate. 5-Oxopentanoate + NAD+ + H2O <=> Glutarate + NADH + H+ (R02401, EC 1.2.1.20). Catalysed by succinate-semialdehyde dehydrogenase / glutarate-semialdehyde dehydrogenase: gabD (KH389_00765), KH389_11310, KH389_11845, KH389_12570, KH389_17310.
(5) Glutarate + 2-Oxoglutarate <=> (S)-2-Hydroxyglutarate + Succinate. Reaction R12216.
(6) (S)-2-Hydroxyglutarate <=> 2-Oxoglutarate. (S)-2-Hydroxyglutarate + Quinone <=> 2-Oxoglutarate + Hydroquinone (R12217, EC 1.1.5.13). Catalysed by (S)-2-hydroxyglutarate dehydrogenase: lhgO (KH389_18850).
(7) From the product of step 4: Glutarate <=> Glutaryl-CoA. Reaction R13035.
(8) Glutaryl-CoA <=> Crotonoyl-CoA. Glutaryl-CoA + Electron-transferring flavoprotein <=> Crotonoyl-CoA + Reduced electron-transferring flavoprotein + CO2 (R02488, EC 1.3.8.6). Catalysed by glutaryl-CoA dehydrogenase: KH389_00570.
(9) Crotonoyl-CoA <=> (S)-3-Hydroxybutanoyl-CoA. (S)-3-Hydroxybutanoyl-CoA <=> Crotonoyl-CoA + H2O (R03026, EC 4.2.1.17). Catalysed by enoyl-CoA hydratase: KH389_09970, KH389_15280; 3-hydroxyacyl-CoA dehydrogenase / enoyl-CoA hydratase / 3-hydroxybutyryl-CoA epimerase / enoyl-CoA isomerase: fadB (KH389_18565).
(10) (S)-3-Hydroxybutanoyl-CoA <=> Acetoacetyl-CoA. (S)-3-Hydroxybutanoyl-CoA + NAD+ <=> Acetoacetyl-CoA + NADH + H+ (R01975, EC 1.1.1.35). Catalysed by 3-hydroxyacyl-CoA dehydrogenase / enoyl-CoA hydratase / 3-hydroxybutyryl-CoA epimerase / enoyl-CoA isomerase: fadB.
(11) Acetoacetyl-CoA <=> Acetyl-CoA. 2 Acetyl-CoA <=> CoA + Acetoacetyl-CoA (R00238, EC 2.3.1.16, 2.3.1.9). Catalysed by acetyl-CoA C-acetyltransferase: KH389_03080, KH389_09960, KH389_11085, KH389_12550; acetyl-CoA acyltransferase: fadA (KH389_18560).

## Reaction sequence 3
(1) Oxaloacetate + Propanoyl-CoA <=> 2-Methylcitrate. 2-Methylcitrate + CoA <=> Propanoyl-CoA + Oxaloacetate + H2O (R00931, EC 2.3.3.5). Catalysed by 2-methylcitrate synthase: prpC (KH389_09660).
(2) 2-Methylcitrate <=> 2-Methyl-trans-aconitate. 2-Methylcitrate <=> 2-Methyl-trans-aconitate + H2O (R11263, EC 4.2.1.117). Catalysed by 2-methylcitrate dehydratase (2-methyl-trans-aconitate forming): acnD (KH389_09665).
(3) 2-Methyl-trans-aconitate <=> (Z)-But-2-ene-1,2,3-tricarboxylate (R11264, EC 5.3.3.-). Catalysed by 2-methylaconitate isomerase: prpF (KH389_09670).
  Alternative to steps 2-3: 2-Methylcitrate <=> (Z)-But-2-ene-1,2,3-tricarboxylate. 2-Methylcitrate <=> (Z)-But-2-ene-1,2,3-tricarboxylate + H2O (R04424, EC 4.2.1.79). Catalysed by 2-methylcitrate dehydratase: prpD (KH389_09675).
(4) (Z)-But-2-ene-1,2,3-tricarboxylate <=> (2S,3R)-3-Hydroxybutane-1,2,3-tricarboxylate. (2S,3R)-3-Hydroxybutane-1,2,3-tricarboxylate <=> (Z)-But-2-ene-1,2,3-tricarboxylate + H2O (R04425, EC 4.2.1.99). Catalysed by aconitate hydratase 2 / 2-methylisocitrate dehydratase: acnB (KH389_09680); aconitate hydratase A / 2-methylisocitrate dehydratase: acnA (KH389_18690).
(5) (2S,3R)-3-Hydroxybutane-1,2,3-tricarboxylate <=> Succinate. (2S,3R)-3-Hydroxybutane-1,2,3-tricarboxylate <=> Pyruvate + Succinate (R00409, EC 4.1.3.30). Catalysed by isocitrate/methylisocitrate lyase: aceA (KH389_16505); methylisocitrate lyase: prpB (KH389_09655).
(6) Succinate <=> Fumarate. Quinone + Succinate <=> Hydroquinone + Fumarate (R02164, EC 1.3.5.1). Catalysed by succinate dehydrogenase flavoprotein subunit: KH389_09315; succinate dehydrogenase iron-sulfur subunit: KH389_09320; succinate dehydrogenase cytochrome b subunit: sdhC (KH389_09305); succinate dehydrogenase membrane anchor subunit: sdhD (KH389_09310).
(7) Fumarate <=> (S)-Malate. (S)-Malate <=> Fumarate + H2O (R01082, EC 4.2.1.2). Catalysed by fumarate hydratase, class I: KH389_21740; fumarate hydratase, class II: KH389_04995, KH389_19945.
(8) (S)-Malate <=> Oxaloacetate. (S)-Malate + Quinone <=> Oxaloacetate + Hydroquinone (R00361, EC 1.1.5.4). Catalysed by malate dehydrogenase (quinone): mqo (KH389_04040), mqo (KH389_11415), mqo (KH389_18650).

## Reaction sequence 4
(1) 3,4-Dihydroxyphenylacetate <=> 2-Hydroxy-5-carboxymethylmuconate semialdehyde. 3,4-Dihydroxyphenylacetate + Oxygen <=> 2-Hydroxy-5-carboxymethylmuconate semialdehyde (R03303, EC 1.13.11.15). Catalysed by 3,4-dihydroxyphenylacetate 2,3-dioxygenase: hpaD (KH389_12130).
(2) 2-Hydroxy-5-carboxymethylmuconate semialdehyde <=> 5-Carboxymethyl-2-hydroxymuconate. 2-Hydroxy-5-carboxymethylmuconate semialdehyde + NAD+ + H2O <=> 5-Carboxymethyl-2-hydroxymuconate + NADH + H+ (R04418, EC 1.2.1.60). Catalysed by 5-carboxymethyl-2-hydroxymuconic-semialdehyde dehydrogenase: hpaE (KH389_12135).
(3) 5-Carboxymethyl-2-hydroxymuconate <=> 5-Carboxy-2-oxohept-3-enedioate (R04379, EC 5.3.3.10). Catalysed by 5-carboxymethyl-2-hydroxymuconate isomerase: KH389_07475, KH389_12125.
(4) 5-Carboxy-2-oxohept-3-enedioate <=> 2-Hydroxyhepta-2,4-dienedioate. 5-Carboxy-2-oxohept-3-enedioate <=> 2-Hydroxyhepta-2,4-dienedioate + CO2 (R04380, EC 4.1.1.68). Catalysed by 5-oxopent-3-ene-1,2,5-tricarboxylate decarboxylase / 2-hydroxyhepta-2,4-diene-1,7-dioate isomerase: KH389_12140, KH389_12145.
(5) 2-Hydroxyhepta-2,4-dienedioate <=> 2-Oxohept-3-enedioate. 2-Oxohept-3-enedioate <=> 2-Hydroxyhepta-2,4-dienedioate (R04134, EC 5.3.3.-). Catalysed by 5-oxopent-3-ene-1,2,5-tricarboxylate decarboxylase / 2-hydroxyhepta-2,4-diene-1,7-dioate isomerase: KH389_12140, KH389_12145.

## Reaction sequence 5
(1) beta-D-Glucose 6-phosphate <=> D-Glucono-1,5-lactone 6-phosphate. Reaction R02736 (zwf, KH389_15410, KH389_26880), as in step 1 of reaction sequence 1.
(2) D-Glucono-1,5-lactone 6-phosphate <=> 6-Phospho-D-gluconate. Reaction R02035 (pgl), as in step 2 of reaction sequence 1.
(3) 6-Phospho-D-gluconate <=> 2-Dehydro-3-deoxy-6-phospho-D-gluconate. 6-Phospho-D-gluconate <=> 2-Dehydro-3-deoxy-6-phospho-D-gluconate + H2O (R02036, EC 4.2.1.12). Catalysed by phosphogluconate dehydratase: edd (KH389_05280).
(4) 2-Dehydro-3-deoxy-6-phospho-D-gluconate <=> D-Glyceraldehyde 3-phosphate + Pyruvate (R05605, EC 4.1.2.14). Catalysed by 2-dehydro-3-deoxyphosphogluconate aldolase / (4S)-4-hydroxy-2-oxoglutarate aldolase: KH389_05345.

## Reaction sequence 6
(1) Sulfate <=> Adenylyl sulfate. ATP + Sulfate <=> Diphosphate + Adenylyl sulfate (R00529, EC 2.7.7.4). Catalysed by bifunctional enzyme CysN/CysC: cysN (KH389_22170); sulfate adenylyltransferase subunit 2: cysD (KH389_22175).
(2) Adenylyl sulfate <=> 3'-Phosphoadenylyl sulfate. ATP + Adenylyl sulfate <=> ADP + 3'-Phosphoadenylyl sulfate (R00509, EC 2.7.1.25). Catalysed by bifunctional enzyme CysN/CysC: cysN.
(3) 3'-Phosphoadenylyl sulfate <=> Sulfite. Thioredoxin + 3'-Phosphoadenylyl sulfate <=> Thioredoxin disulfide + Sulfite + Adenosine 3',5'-bisphosphate (R02021, EC 1.8.4.8). Catalysed by phosphoadenosine phosphosulfate reductase: KH389_09620.
(4) Sulfite <=> Hydrogen sulfide. Hydrogen sulfide + 3 NADP+ + 3 H2O <=> Sulfite + 3 NADPH + 3 H+ (R00858, EC 1.8.1.2). Catalysed by sulfite reductase (NADPH) flavoprotein alpha-component: KH389_04745; sulfite reductase (NADPH) hemoprotein beta-component: KH389_12180, KH389_15350.

## Reaction sequence 7 (genes listed for only part of it)
(1) CO2 + D-Ribulose 1,5-bisphosphate <=> 3-Phospho-D-glycerate. Reaction R00024.
(2) 3-Phospho-D-glycerate <=> 3-Phospho-D-glyceroyl phosphate. ATP + 3-Phospho-D-glycerate <=> ADP + 3-Phospho-D-glyceroyl phosphate (R01512, EC 2.7.2.3). Catalysed by phosphoglycerate kinase: KH389_02110.
(3) 3-Phospho-D-glyceroyl phosphate <=> D-Glyceraldehyde 3-phosphate. D-Glyceraldehyde 3-phosphate + Orthophosphate + NAD+ <=> 3-Phospho-D-glyceroyl phosphate + NADH + H+ (R01061, EC 1.2.1.12). Catalysed by glyceraldehyde 3-phosphate dehydrogenase (phosphorylating): gap (KH389_05275), KH389_18490.
(4) D-Glyceraldehyde 3-phosphate <=> Glycerone phosphate (R01015, EC 5.3.1.1). Catalysed by triosephosphate isomerase (TIM): tpiA (KH389_23170).
(5) D-Glyceraldehyde 3-phosphate + Glycerone phosphate <=> D-Fructose 1,6-bisphosphate. D-Fructose 1,6-bisphosphate <=> Glycerone phosphate + D-Glyceraldehyde 3-phosphate (R01068, EC 4.1.2.13). Catalysed by fructose-bisphosphate aldolase, class II: fba (KH389_02125).
(6) D-Fructose 1,6-bisphosphate <=> D-Fructose 6-phosphate. D-Fructose 1,6-bisphosphate + H2O <=> D-Fructose 6-phosphate + Orthophosphate (R00762, EC 3.1.3.11). Catalysed by fructose-1,6-bisphosphatase I: KH389_01705.
(7) D-Fructose 6-phosphate + D-Glyceraldehyde 3-phosphate <=> D-Erythrose 4-phosphate + D-Xylulose 5-phosphate. Reaction R01067 (tkt), as in step 8 of reaction sequence 1.
(8) D-Erythrose 4-phosphate + Glycerone phosphate <=> Sedoheptulose 1,7-bisphosphate. Sedoheptulose 1,7-bisphosphate <=> Glycerone phosphate + D-Erythrose 4-phosphate (R01829, EC 4.1.2.13). Catalysed by fructose-bisphosphate aldolase, class II: fba.
(9) From the product of step 7: D-Erythrose 4-phosphate + D-Fructose 6-phosphate <=> Sedoheptulose 7-phosphate + D-Glyceraldehyde 3-phosphate. Reaction R08575 (tal), as in step 7 of reaction sequence 1.
(10) From the product of step 8: Sedoheptulose 1,7-bisphosphate <=> Sedoheptulose 7-phosphate. Reaction R01845.
(11) Sedoheptulose 7-phosphate + D-Glyceraldehyde 3-phosphate <=> D-Ribose 5-phosphate + D-Xylulose 5-phosphate. Reaction R01641 (tkt), as in step 6 of reaction sequence 1.
(12) D-Ribose 5-phosphate <=> D-Ribulose 5-phosphate. Reaction R01056 (rpiA), as in step 5 of reaction sequence 1.
(13) From the product of step 11: D-Xylulose 5-phosphate <=> D-Ribulose 5-phosphate. Reaction R01529 (rpe), as in step 4 of reaction sequence 1.
(14) D-Ribulose 5-phosphate <=> D-Ribulose 1,5-bisphosphate. Reaction R01523.

## Reaction sequence 8 (genes listed for only part of it)
(1) Acetyl-CoA <=> Pyruvate. Reaction R01196 or R10866.
(2) Pyruvate <=> Phosphoenolpyruvate. ATP + Pyruvate + H2O <=> AMP + Phosphoenolpyruvate + Orthophosphate (R00199, EC 2.7.9.2). Catalysed by pyruvate, water dikinase: ppsA (KH389_18820).
(3) Phosphoenolpyruvate <=> Oxaloacetate. Orthophosphate + Oxaloacetate <=> H2O + Phosphoenolpyruvate + CO2 (R00345, EC 4.1.1.31). Catalysed by phosphoenolpyruvate carboxylase: ppc (KH389_05785).
  Alternative to steps 2-3: Pyruvate <=> Oxaloacetate. ATP + Pyruvate + HCO3- <=> ADP + Orthophosphate + Oxaloacetate (R00344, EC 6.4.1.1). Catalysed by pyruvate carboxylase subunit A: KH389_26860; pyruvate carboxylase subunit B: oadA (KH389_26855).
(4) Oxaloacetate <=> (S)-Malate. Reaction R00342.
(5) (S)-Malate <=> Fumarate. Reaction R01082 (KH389_21740, KH389_04995, KH389_19945), as in step 7 of reaction sequence 3.
(6) Fumarate <=> Succinate. Reaction R02164 (KH389_09315, KH389_09320, sdhC, sdhD), as in step 6 of reaction sequence 3.
(7) Succinate <=> Succinyl-CoA. ATP + Succinate + CoA <=> ADP + Orthophosphate + Succinyl-CoA (R00405, EC 6.2.1.5). Catalysed by succinyl-CoA synthetase alpha subunit: sucD (KH389_09345); succinyl-CoA synthetase beta subunit: sucC (KH389_09340).
(8) Succinyl-CoA <=> 2-Oxoglutarate. Reaction R01197.
(9) 2-Oxoglutarate <=> Isocitrate. Isocitrate + NADP+ <=> 2-Oxoglutarate + CO2 + NADPH + H+ (R00267, EC 1.1.1.42). Catalysed by isocitrate dehydrogenase: icd (KH389_16460), KH389_16465.
(10) Isocitrate <=> cis-Aconitate. Isocitrate <=> cis-Aconitate + H2O (R01900, EC 4.2.1.3). Catalysed by aconitate hydratase: acnA; aconitate hydratase 2 / 2-methylisocitrate dehydratase: acnB.
(11) cis-Aconitate <=> Citrate. Citrate <=> cis-Aconitate + H2O (R01325, EC 4.2.1.3). Catalysed by aconitate hydratase: acnA; aconitate hydratase 2 / 2-methylisocitrate dehydratase: acnB.
(12) Citrate <=> (3S)-Citryl-CoA. Reaction R01322.
(13) (3S)-Citryl-CoA <=> Oxaloacetate + Acetyl-CoA. Reaction R00354.

## Reaction sequence 9
(1) Phenylacetic acid <=> Phenylacetyl-CoA. ATP + Phenylacetic acid + CoA <=> AMP + Diphosphate + Phenylacetyl-CoA (R02539, EC 6.2.1.30). Catalysed by phenylacetate-CoA ligase: paaF (KH389_15255), paaF (KH389_22345).
(2) Phenylacetyl-CoA <=> 2-(1,2-Epoxy-1,2-dihydrophenyl)acetyl-CoA. Phenylacetyl-CoA + Oxygen + NADPH + H+ <=> 2-(1,2-Epoxy-1,2-dihydrophenyl)acetyl-CoA + H2O + NADP+ (R09838, EC 1.14.13.149). Catalysed by ring-1,2-phenylacetyl-CoA epoxidase subunit PaaA: paaA (KH389_15250); ring-1,2-phenylacetyl-CoA epoxidase subunit PaaB: paaB (KH389_15245); ring-1,2-phenylacetyl-CoA epoxidase subunit PaaC: paaC (KH389_15240); ring-1,2-phenylacetyl-CoA epoxidase subunit PaaD: paaJ (KH389_15235); ring-1,2-phenylacetyl-CoA epoxidase subunit PaaE: paaK (KH389_15230).
(3) 2-(1,2-Epoxy-1,2-dihydrophenyl)acetyl-CoA <=> 2-Oxepin-2(3H)-ylideneacetyl-CoA (R09837, EC 5.3.3.18). Catalysed by 2-(1,2-epoxy-1,2-dihydrophenyl)acetyl-CoA isomerase: paaG (KH389_15275).
(4) 2-Oxepin-2(3H)-ylideneacetyl-CoA <=> 3-Oxo-5,6-dehydrosuberyl-CoA semialdehyde. 2-Oxepin-2(3H)-ylideneacetyl-CoA + H2O <=> 3-Oxo-5,6-dehydrosuberyl-CoA semialdehyde (R09836, EC 3.3.2.12). Catalysed by oxepin-CoA hydrolase / 3-oxo-5,6-dehydrosuberyl-CoA semialdehyde dehydrogenase: paaZ (KH389_15210).
(5) 3-Oxo-5,6-dehydrosuberyl-CoA semialdehyde <=> 3-Oxo-5,6-dehydrosuberyl-CoA. 3-Oxo-5,6-dehydrosuberyl-CoA semialdehyde + NADP+ + H2O <=> 3-Oxo-5,6-dehydrosuberyl-CoA + NADPH + H+ (R09820, EC 1.2.1.91). Catalysed by oxepin-CoA hydrolase / 3-oxo-5,6-dehydrosuberyl-CoA semialdehyde dehydrogenase: paaZ.
(6) 3-Oxo-5,6-dehydrosuberyl-CoA <=> 5-Carboxy-2-pentenoyl-CoA. 3-Oxo-5,6-dehydrosuberyl-CoA + CoA <=> 5-Carboxy-2-pentenoyl-CoA + Acetyl-CoA (R09839, EC 2.3.1.223). Catalysed by 2-(1,2-epoxy-1,2-dihydrophenyl)acetyl-CoA isomerase: paaG.
(7) 5-Carboxy-2-pentenoyl-CoA <=> (3S)-3-Hydroxyadipyl-CoA. 5-Carboxy-2-pentenoyl-CoA + H2O <=> (3S)-3-Hydroxyadipyl-CoA (R06942, EC 4.2.1.17). Catalysed by enoyl-CoA hydratase: KH389_09970, KH389_15280; 3-hydroxyacyl-CoA dehydrogenase / enoyl-CoA hydratase / 3-hydroxybutyryl-CoA epimerase / enoyl-CoA isomerase: fadB.
(8) (3S)-3-Hydroxyadipyl-CoA <=> 3-Oxoadipyl-CoA. (3S)-3-Hydroxyadipyl-CoA + NAD+ <=> 3-Oxoadipyl-CoA + NADH + H+ (R06941, EC 1.1.1.157, 1.1.1.35). Catalysed by 3-hydroxybutyryl-CoA dehydrogenase: KH389_11080, paaC (KH389_15270); 3-hydroxyacyl-CoA dehydrogenase / enoyl-CoA hydratase / 3-hydroxybutyryl-CoA epimerase / enoyl-CoA isomerase: fadB.
(9) 3-Oxoadipyl-CoA <=> Succinyl-CoA. Succinyl-CoA + Acetyl-CoA <=> CoA + 3-Oxoadipyl-CoA (R00829, EC 2.3.1.16, 2.3.1.174). Catalysed by acetyl-CoA acyltransferase: fadA; 3-oxoadipyl-CoA thiolase: pcaF (KH389_15260), pcaF (KH389_21635).

## Reaction sequence 10 (genes listed for only part of it)
(1) Glycine <=> L-Serine. 5,10-Methylenetetrahydrofolate + Glycine + H2O <=> Tetrahydrofolate + L-Serine (R00945, EC 2.1.2.1). Catalysed by glycine hydroxymethyltransferase: KH389_03500, KH389_25075.
(2) L-Serine <=> Hydroxypyruvate. Reaction R00588.
(3) Hydroxypyruvate <=> D-Glycerate. D-Glycerate + NAD+ <=> Hydroxypyruvate + NADH + H+ (R01388, EC 1.1.1.29, 1.1.1.81). Catalysed by glycerate dehydrogenase: KH389_04100; glyoxylate/hydroxypyruvate/2-ketogluconate reductase: KH389_22415.
(4) D-Glycerate <=> 2-Phospho-D-glycerate. D-Glycerate + ATP <=> 2-Phospho-D-glycerate + ADP (R08572, EC 2.7.1.165). Catalysed by glycerate 2-kinase: KH389_13210; glycerate 2-kinase: KH389_08730.
(5) 2-Phospho-D-glycerate <=> Phosphoenolpyruvate. 2-Phospho-D-glycerate <=> Phosphoenolpyruvate + H2O (R00658, EC 4.2.1.11). Catalysed by enolase 1/2/3: eno (KH389_06040).
(6) Phosphoenolpyruvate <=> Oxaloacetate. Reaction R00345 (ppc), as in step 3 of reaction sequence 8.
(7) Oxaloacetate <=> (S)-Malate. Reaction R00342.
(8) (S)-Malate <=> L-Malyl-CoA. Reaction R01256.
(9) L-Malyl-CoA <=> Glyoxylate. Reaction R00473.
(10) Glyoxylate <=> Glycine. Reaction R00588.

## Reaction sequence 11 (genes listed for only part of it)
(1) L-Aspartate <=> 4-Phospho-L-aspartate. ATP + L-Aspartate <=> ADP + 4-Phospho-L-aspartate (R00480, EC 2.7.2.4). Catalysed by aspartate kinase: KH389_08115.
(2) 4-Phospho-L-aspartate <=> L-Aspartate 4-semialdehyde. L-Aspartate 4-semialdehyde + Orthophosphate + NADP+ <=> 4-Phospho-L-aspartate + NADPH + H+ (R02291, EC 1.2.1.11). Catalysed by aspartate-semialdehyde dehydrogenase: asd (KH389_19140).
(3) L-Aspartate 4-semialdehyde <=> L-2,4-Diaminobutanoate. L-Glutamate + L-Aspartate 4-semialdehyde <=> 2-Oxoglutarate + L-2,4-Diaminobutanoate (R06977, EC 2.6.1.76). Catalysed by diaminobutyrate-2-oxoglutarate transaminase: KH389_09095.
(4) L-2,4-Diaminobutanoate <=> N(gamma)-Acetyldiaminobutyrate. Reaction R06978.
(5) N(gamma)-Acetyldiaminobutyrate <=> Ectoine. Reaction R06979.

## Reaction sequence 12 (genes listed for only part of it)
(1) S,S-Dimethyl-beta-propiothetin <=> 3-(Methylthio)propanoate. Reaction R10333.
(2) 3-(Methylthio)propanoate <=> 3-(Methylthio)propanoyl-CoA. ATP + 3-(Methylthio)propanoate + CoA <=> AMP + Diphosphate + 3-(Methylthio)propanoyl-CoA (R10820, EC 6.2.1.44). Catalysed by 3-(methylthio)propionyl---CoA ligase: KH389_10180.
(3) 3-(Methylthio)propanoyl-CoA <=> 3-(Methylthio)acryloyl-CoA. 3-(Methylthio)propanoyl-CoA + Acceptor <=> 3-(Methylthio)acryloyl-CoA + Reduced acceptor (R11130, EC 1.3.99.41). Catalysed by 3-(methylsulfanyl)propanoyl-CoA dehydrogenase: KH389_10175, KH389_24815, KH389_24825.
(4) 3-(Methylthio)acryloyl-CoA <=> Methanethiol + Acetaldehyde. Reaction R10936.

## Further reactions
  Acetyl-CoA <=> Malonyl-CoA. ATP + Acetyl-CoA + HCO3- <=> ADP + Orthophosphate + Malonyl-CoA (R00742, EC 6.4.1.2). Catalysed by acetyl-CoA carboxylase, biotin carboxylase subunit: accC (KH389_02885); acetyl-CoA carboxylase carboxyl transferase subunit alpha: KH389_06020; acetyl-CoA carboxylase carboxyl transferase subunit beta: accD (KH389_19115).
  3-Hydroxypropionyl-CoA <=> Propenoyl-CoA. 3-Hydroxypropionyl-CoA <=> Propenoyl-CoA + H2O (R03045, EC 4.2.1.17). Catalysed by enoyl-CoA hydratase: KH389_09970, KH389_15280; 3-hydroxyacyl-CoA dehydrogenase / enoyl-CoA hydratase / 3-hydroxybutyryl-CoA epimerase / enoyl-CoA isomerase: fadB.
  2-Hydroxymuconate <=> gamma-Oxalocrotonate (R03966, EC 5.3.2.6). Catalysed by 4-oxalocrotonate tautomerase: KH389_16195, KH389_17195, KH389_17405.
  4-Hydroxy-2-oxopentanoate <=> Pyruvate + Acetaldehyde. Acetaldehyde + Pyruvate <=> 4-Hydroxy-2-oxopentanoate (R00750, EC 4.1.3.39). Catalysed by 4-hydroxy 2-oxovalerate aldolase: dmpG (KH389_15725).
  Acetaldehyde <=> Acetyl-CoA. Acetaldehyde + CoA + NAD+ <=> Acetyl-CoA + NADH + H+ (R00228, EC 1.2.1.10). Catalysed by acetaldehyde dehydrogenase: KH389_15730.
  2-Hydroxy-5-methyl-cis,cis-muconate <=> 2-Oxo-5-methyl-cis-muconate (R05389, EC 5.3.2.6). Catalysed by 4-oxalocrotonate tautomerase: KH389_16195, KH389_17195, KH389_17405.
  (R)-3-Hydroxybutanoyl-CoA <=> Crotonoyl-CoA. (R)-3-Hydroxybutanoyl-CoA <=> Crotonoyl-CoA + H2O (R03027, EC 4.2.1.55). Catalysed by 3-hydroxybutyryl-CoA dehydratase: KH389_07700.
  Oxaloacetate + Acetyl-CoA <=> Citrate. Citrate + CoA <=> Acetyl-CoA + H2O + Oxaloacetate (R00351, EC 2.3.3.1, 2.3.3.5). Catalysed by citrate synthase: gltA (KH389_09300); 2-methylcitrate synthase: prpC.
  Isocitrate <=> Oxalosuccinate. Isocitrate + NADP+ <=> Oxalosuccinate + NADPH + H+ (R01899, EC 1.1.1.42). Catalysed by isocitrate dehydrogenase: icd, KH389_16465.
  Oxalosuccinate <=> 2-Oxoglutarate. Oxalosuccinate <=> 2-Oxoglutarate + CO2 (R00268, EC 1.1.1.42). Catalysed by isocitrate dehydrogenase: icd, KH389_16465.
  2-Oxoglutarate <=> L-Glutamate. L-Glutamate + NADP+ + H2O <=> 2-Oxoglutarate + Ammonia + NADPH + H+ (R00248, EC 1.4.1.13, 1.4.1.4). Catalysed by glutamate dehydrogenase (NADP+): gdhA (KH389_03650); glutamate synthase (NADPH) large chain: gltB (KH389_25310); glutamate synthase (NADPH) small chain: KH389_25305.
  Delta1-Piperideine-2-carboxylate <=> L-Pipecolate. L-Pipecolate + NADP+ <=> Delta1-Piperideine-2-carboxylate + NADPH + H+ (R02203, EC 1.5.1.21). Catalysed by delta1-piperideine-2-carboxylate reductase: KH389_13730, KH389_15905.
  L-2-Aminoadipate 6-semialdehyde <=> L-2-Aminoadipate (R13037). Catalysed by L-aminoadipate-semialdehyde dehydrogenase: KH389_26370.
  L-2-Aminoadipate <=> 2-Oxoadipate. L-2-Aminoadipate + 2-Oxoglutarate <=> 2-Oxoadipate + L-Glutamate (R01939, EC 2.6.1.39). Catalysed by 2-aminoadipate transaminase: KH389_15100.
  2-Oxoadipate <=> (R)-2-Hydroxyglutarate. 2-Oxoadipate + Oxygen <=> (R)-2-Hydroxyglutarate + CO2 (R13011, EC 1.13.11.93). Catalysed by 2-oxoadipate dioxygenase/decarboxylase: KH389_26380.
  Acetyl phosphate <=> Acetyl-CoA. Acetyl-CoA + Orthophosphate <=> CoA + Acetyl phosphate (R00230, EC 2.3.1.8). Catalysed by phosphate acetyltransferase: pta (KH389_04165).
  Acetate <=> Acetyl-CoA. ATP + Acetate + CoA <=> AMP + Diphosphate + Acetyl-CoA (R00235, EC 6.2.1.1). Catalysed by acetyl-CoA synthetase: acs (KH389_08040), KH389_09950, acs (KH389_23090).
  10-Formyltetrahydrofolate <=> 5,10-Methenyltetrahydrofolate. 5,10-Methenyltetrahydrofolate + H2O <=> 10-Formyltetrahydrofolate + H+ (R01655, EC 3.5.4.9). Catalysed by methylenetetrahydrofolate dehydrogenase (NADP+) / methenyltetrahydrofolate cyclohydrolase: folD (KH389_18200).
  5,10-Methenyltetrahydrofolate <=> 5,10-Methylenetetrahydrofolate. 5,10-Methylenetetrahydrofolate + NADP+ <=> 5,10-Methenyltetrahydrofolate + NADPH (R01220, EC 1.5.1.5). Catalysed by methylenetetrahydrofolate dehydrogenase (NADP+) / methenyltetrahydrofolate cyclohydrolase: folD.
  5,10-Methylenetetrahydrofolate <=> 5-Methyltetrahydrofolate. 5-Methyltetrahydrofolate + NAD+ <=> 5,10-Methylenetetrahydrofolate + NADH + H+ (R07168, EC 1.5.1.54). Catalysed by methylenetetrahydrofolate reductase (NADH): metF (KH389_02025).
  5-Aminopentanal <=> 5-Aminopentanoate. 5-Aminopentanal + NAD+ + H2O <=> 5-Aminopentanoate + NADH + H+ (R12215, EC 1.2.1.19). Catalysed by aminobutyraldehyde dehydrogenase: KH389_05465, KH389_05480, KH389_05665.
  3-Oxopropanoate <=> Acetyl-CoA. 3-Oxopropanoate + CoA + NAD+ <=> Acetyl-CoA + CO2 + NADH + H+ (R00705, EC 1.2.1.18, 1.2.1.27). Catalysed by malonate-semialdehyde dehydrogenase (acetylating) / methylmalonate-semialdehyde dehydrogenase: KH389_03185, KH389_03250.
  3-Oxopropanoate <=> Acetyl-CoA. 3-Oxopropanoate + CoA + NADP+ <=> Acetyl-CoA + CO2 + NADPH + H+ (R00706, EC 1.2.1.18). Catalysed by malonate-semialdehyde dehydrogenase (acetylating) / methylmalonate-semialdehyde dehydrogenase: KH389_03185, KH389_03250.
  Oxaloacetate <=> Phosphoenolpyruvate. ATP + Oxaloacetate <=> ADP + Phosphoenolpyruvate + CO2 (R00341, EC 4.1.1.49). Catalysed by phosphoenolpyruvate carboxykinase (ATP): KH389_01105.
  (S)-Malate <=> Pyruvate + CO2. (S)-Malate + NADP+ <=> Pyruvate + CO2 + NADPH + H+ (R00216, EC 1.1.1.40). Catalysed by malate dehydrogenase (oxaloacetate-decarboxylating)(NADP+): KH389_25355.
  2-Oxo-2,3-dihydrofuran-5-acetate <=> 3-Oxoadipate. 2-Oxo-2,3-dihydrofuran-5-acetate + H2O <=> 3-Oxoadipate (R02991, EC 3.1.1.24). Catalysed by 3-oxoadipate enol-lactonase: pcaD (KH389_21620).
  Thiosulfate <=> Tetrathionate. 2 Thiosulfate + 2 Ferricytochrome c <=> Tetrathionate + 2 Ferrocytochrome c (R00029, EC 1.8.2.2). Catalysed by thiosulfate dehydrogenase: KH389_10990, KH389_17510, KH389_20835.
  Thiosulfate <=> Sulfate. Thiosulfate + 5 H2O + 8 Ferricytochrome c <=> 2 Sulfate + 8 Ferrocytochrome c + 10 H+ (R10151). Catalysed by sulfane dehydrogenase subunit SoxC: soxC (KH389_17585); sulfur-oxidizing protein SoxY: KH389_13260; S-disulfanyl-L-cysteine oxidoreductase SoxD: KH389_17590.
  Acetaldehyde <=> Acetate. Acetaldehyde + NADP+ + H2O <=> Acetate + NADPH + H+ (R00711, EC 1.2.1.-). Catalysed by aldehyde dehydrogenase: KH389_09980, KH389_23710.
  Glycolaldehyde <=> Glycolate. Glycolaldehyde + NAD+ + H2O <=> Glycolate + NADH + H+ (R01333, EC 1.2.1.21). Catalysed by lactaldehyde dehydrogenase / glycolaldehyde dehydrogenase: aldA (KH389_17015), aldA (KH389_17560).
  Glycolate <=> Glyoxylate. Glycolate + NADP+ <=> Glyoxylate + NADPH + H+ (R00465, EC 1.1.1.79). Catalysed by glyoxylate/hydroxypyruvate/2-ketogluconate reductase: KH389_22415.
  Glycolate <=> Glyoxylate. Glycolate + Oxygen <=> Glyoxylate + Hydrogen peroxide (R00475, EC 1.1.3.15). Catalysed by glycolate dehydrogenase FAD-linked subunit: glcD (KH389_16970); glycolate dehydrogenase FAD-binding subunit: glcE (KH389_16975); glycolate dehydrogenase iron-sulfur subunit: glcF (KH389_16980).
  Glycolate <=> Glyoxylate. Glycolate + Acceptor <=> Glyoxylate + Reduced acceptor (R00476, EC 1.1.99.14). Catalysed by glycolate dehydrogenase FAD-linked subunit: glcD; glycolate dehydrogenase FAD-binding subunit: glcE; glycolate dehydrogenase iron-sulfur subunit: glcF.
  Glycolate <=> Glyoxylate. Glycolate + NAD+ <=> Glyoxylate + NADH + H+ (R00717, EC 1.1.1.29). Catalysed by glycerate dehydrogenase: KH389_04100.
  Succinate <=> Succinyl-CoA. Succinyl-CoA + Acetate <=> Acetyl-CoA + Succinate (R10343, EC 2.8.3.18). Catalysed by succinyl-CoA:acetate CoA-transferase: KH389_00545.
  Fumarate + Acetoacetate <=> 4-Fumarylacetoacetate. Acetoacetate + Fumarate <=> 4-Fumarylacetoacetate + H2O (R01364, EC 3.7.1.2). Catalysed by fumarylacetoacetase: fahA (KH389_22510).
  (S)-Malate <=> Glyoxylate. (S)-Malate + CoA <=> Acetyl-CoA + H2O + Glyoxylate (R00472, EC 2.3.3.9). Catalysed by malate synthase: KH389_16990, KH389_24885.
  Pyruvate <=> Phosphoenolpyruvate. ATP + Pyruvate <=> ADP + Phosphoenolpyruvate (R00200, EC 2.7.1.40). Catalysed by pyruvate kinase: pyk (KH389_08725), pyk (KH389_21725).

Name of this pathway: Microbial metabolism in diverse environments - Pseudomonas qingdaonensis
KEGG pathway pqi01120
Class: Pathway map
